778_or_mb1_mdr_rdr_dp_mb2_lib_bz_fix (JorgeAEP/JorgeEspejel_MasterThesis): Glycolysis
Organism: an organism or community that the file does not name
3 reactions and 5 genes.
The model file names no subsystems; reactions are grouped by the subsystem or pathway that their identifiers have in BiGG, VMH, KEGG or MetaCyc, so a group may be only a fragment of its pathway.

1. Dehydrogluconokinase, EC 2.7.1.13
   2-Dehydro-D-gluconate + ATP + 2 H+ → 6-Phospho-2-dehydro-D-gluconate + ADP  (cytosol)
   Genes: CMBLPF_05524

2. Phosphogluconate 2 dehydrogenase, EC 1.1.1.43
   6-Phospho-2-dehydro-D-gluconate + NADPH ⇌ 6-Phospho-D-gluconate + 2 H+ + NADP+  (cytosol)
   Genes: CMBLPF_03166

3. Gluconate 2 dehydrogenase  periplasm
   D-Gluconate [periplasm] + Ubiquinone-8 [cytosol] ⇌ 2-Dehydro-D-gluconate [periplasm] + Ubiquinol-8 [cytosol]
   Genes: CMBLPF_05029 and CMBLPF_05030 and CMBLPF_05031

Genes: CMBLPF_05524, CMBLPF_05029, CMBLPF_05030, CMBLPF_05031, CMBLPF_03166